Carbohydrates and related molecules in an organism or community that the file does not name
Subsystem of SRR9274951.asm1 (Gibbons-Lab/2021_microbiome_course_data), a genome-scale metabolic model of an organism or community that the file does not name. It holds 6 reactions and 4 genes.
The model file names no subsystems; reactions are grouped by the subsystem or pathway that their identifiers have in BiGG, VMH, KEGG or MetaCyc, so a group may be only a fragment of its pathway.

1. Alpha amylase (AAMYL_1), EC 3.2.1.1
   Starch -> Dextrin  (extracellular space)
   Genes: k141_13_1

2. Arabinose reductase (ARABRr), EC 1.1.1.2, 1.1.1.21
   L-Arabinose + H+ + NADPH <-> L Arabinitol + NADP+  (cytosol)
   Genes: k141_17_236

3. Gluconokinase (GNKr), EC 2.7.1.12
   ATP + D Gluconate <-> 6-Phospho-D-gluconate + ADP + H+  (cytosol)

4. Methyl cis aconitase (MCA)
   2-Methylcitrate <-> Methylisocitrate  (cytosol)

5. Maltodextrin glucosidase  dextrin (MLTG6)
   Dextrin + 2 H2O -> 2 D-Glucose  (cytosol)
   Genes: k141_11_3

6. Tartrate decarboxylase (TARTDC), EC 4.1.1.73
   H+ + L-tartrate -> CO2 + (R)-Glycerate  (cytosol)
   Genes: k141_12_21